One subsystem of marinum_protein (tomstoten/bionetwork_project), a genome-scale metabolic model of an organism or community that the file does not name: 4 reactions and 1 gene.
The model file names no subsystems; reactions are grouped by the subsystem or pathway that their identifiers have in BiGG, VMH, KEGG or MetaCyc, so a group may be only a fragment of its pathway.
Identifiers like rhj:HZY79_12550 are KEGG genes, often of other species, which seem to stand in for this genome's matching genes.

1. NAD-dependent threonine 4-phosphate dehydrogenase, EC 1.1.1.262
   4-(Phosphonooxy)-threonine + NAD ⇌ 2-Amino-3-oxo-4-phosphonooxybutyrate + NADH + H+  (cytosol)
   Genes: rhj:HZY79_12550

2. rxn05116
   H+ + 2-Amino-3-oxo-4-phosphonooxybutyrate → 3-Amino-2-oxopropyl phosphate + CO2  (cytosol)
   Genes: rhj:HZY79_12550

3. Pyridoxal 5-Phosphate Synthase
   L-Glutamine + Glyceraldehyde3-phosphate + D-Ribulose5-phosphate → Pyridoxal phosphate + 3 H2O + Phosphate + L-Glutamate + H+  (cytosol)

4. 2.7.1.35 (Plastidal), EC 2.7.1.-
   Pyridoxol + ATP ⇌ Pyridoxine phosphate + ADP + H+  (cytosol)

Subsystem: Vitamin B6 metabolism